CoA synthesis in Campylobacter coli LMG 23342
Subsystem of AGORA2 Campylobacter coli LMG 23342, a genome-scale metabolic model of Campylobacter coli LMG 23342, version 2.01. It holds 12 reactions and 11 genes.

1. acyl-carrier protein synthase, EC 2.7.8.7
   apoprotein + CoA → acyl carrier protein + H+ + adenosine 3,5-bismonophosphate(4-)  (cytosol)
   Genes: CCO78_RS06630

2. ATP:Pantothenate 4-Phosphotransferase, EC 2.7.1.33
   ATP + pantetheine ⇌ ADP + H+ + Pantetheine 4-phosphate  (cytosol)
   Genes: 887305.3.248_9.peg

3. Phosphopantetheine Adenylyltransferase (Ec 2.7.7.3)
   ATP + H+ + Pantetheine 4-phosphate → Dephospho-CoA + Diphosphate  (cytosol)
   Genes: 887305.3.1277_15.peg

4. Dephospho Coenzyme A Kinase, EC 2.7.1.24
   ATP + Dephospho-CoA → ADP + CoA + H+  (cytosol)
   Genes: 887305.3.1142_12.peg

5. 2 dehydropantoate formaldehyde lyase 3 methyl 2 oxobutanoate forming
   2-Dehydropantoate ⇌ 3-methyl-2-oxobutanoate + formaldehyde  (cytosol)
   Genes: CCO78_RS04885

6. 3-methyl-2-oxobutanoate hydroxymethyltransferase, EC 2.1.2.11
   3-methyl-2-oxobutanoate + H2O + 5,10-Methylenetetrahydrofolate → 2-Dehydropantoate + 5,6,7,8-Tetrahydrofolate  (cytosol)
   Genes: 887305.3.785.peg

7. 2 dehydropantoate 2 reductase, EC 1.1.1.169
   2-Dehydropantoate + H+ + NADPH ⇌ NADP+ + (R)-Pantoate  (cytosol)
   Genes: WP_002806714.1 or CCO78_RS06410

8. pantothenate synthase, EC 6.3.2.1
   beta-alanine + ATP + (R)-Pantoate → AMP + H+ + (R)-Pantothenate + Diphosphate  (cytosol)
   Genes: 887305.3.786.peg

9. Pantothenate Kinase, EC 2.7.1.33
   ATP + (R)-Pantothenate → D-4-Phosphopantothenate + ADP + H+  (cytosol)
   Genes: 887305.3.248_9.peg

10. Phosphopantothenate-Cysteine Ligase, EC 6.3.2.-, 6.3.2.5
   D-4-Phosphopantothenate + ATP + L-cysteine → N-((R)-4-Phosphopantothenoyl)-L-cysteine + AMP + H+ + Diphosphate  (cytosol)
   Genes: CCO78_RS01890

11. Phosphopantothenoylcysteine Decarboxylase, EC 4.1.1.36
   N-((R)-4-Phosphopantothenoyl)-L-cysteine + H+ → CO2 + Pantetheine 4-phosphate  (cytosol)
   Genes: 887305.3.1318.peg

12. (R)-4-Phosphopantothenate:L-Cysteine Ligase Ec:6.3.2.5
   D-4-Phosphopantothenate + CTP + L-cysteine → N-((R)-4-Phosphopantothenoyl)-L-cysteine + CMP + H+ + Diphosphate  (cytosol)
   Genes: 887305.3.1318.peg